Fatty acid synthesis in an organism or community that the file does not name
Subsystem of lane122s000601_bin.3.s (franciscozorrilla/soil_auxo), a genome-scale metabolic model of an organism or community that the file does not name. It holds 4 reactions and 3 genes.
The model file names no subsystems; reactions are grouped by the subsystem or pathway that their identifiers have in BiGG, VMH, KEGG or MetaCyc, so a group may be only a fragment of its pathway.

reaction | equation | compartment | EC | gene rule | PMID
Fatty acid biosynthesis (n-C14:1) | Dodecanoyl-ACP (n-C12:0ACP) + 2 H+ + Malonyl-[acyl-carrier protein] + NADPH → Acyl carrier protein + CO2 + H2O + NADP+ + Cis-tetradec-7-enoyl-[acyl-carrier protein] (n-C14:1) | cytosol | - | NODE_1_length_1019408_cov_8_645550_808 or (NODE_1_length_1019408_cov_8_645550_808 and NODE_2_length_952216_cov_8_265472_25) | -
B-ketoacyl synthetase (octadecanoate) | Acetyl-CoA + 23 H+ + 8 Malonyl CoA + 16 NADPH → 8 CO2 + 9 CoA + 7 H2O + 16 NADP+ + Octadecanoate (n-C18:0) | cytosol | 2.3.1.41 | NODE_7_length_255842_cov_8_612687_128 | -
B-ketoacyl synthetase (n-C18:1) | Acetyl-CoA + 22 H+ + 8 Malonyl CoA + 15 NADPH → 8 CO2 + 9 CoA + 7 H2O + 15 NADP+ + Octadecenoate (n-C18:1) | cytosol | - | NODE_7_length_255842_cov_8_612687_128 | -
B-ketoacyl synthetase (n-C16:1) | Acetyl-CoA + 19 H+ + 7 Malonyl CoA + 13 NADPH → 7 CO2 + 8 CoA + 6 H2O + Hexadecenoate (n-C16:1) + 13 NADP+ | cytosol | - | NODE_7_length_255842_cov_8_612687_128 | -

Genes: NODE_1_length_1019408_cov_8_645550_808, NODE_2_length_952216_cov_8_265472_25, NODE_7_length_255842_cov_8_612687_128